Lactobacillus acidipiscis strain ACA-DC 1533 (Tjmoutinho/Lactobacillus): genome-scale metabolic model of Ligilactobacillus acidipiscis
File 89059.5.xml in the GitHub repository Tjmoutinho/Lactobacillus.

The model has 1020 reactions, 1089 metabolites and 522 genes. Metabolites by compartment: cytosol 993, extracellular 96.
The model file names no subsystems; reactions are grouped by the subsystem or pathway that their identifiers have in BiGG, VMH, KEGG or MetaCyc, so a group may be only a fragment of its pathway.

Subsystems (reactions, genes):
- Reactions with no subsystem: 258, 196
- Transport: 100, 92
- Exchange and demand reactions: 97, 0
- Purine metabolism: 42, 32
- Pyrimidine metabolism: 42, 35
- Glycolysis / Gluconeogenesis: 21, 29
- Fatty acid elongation: 18, 3
- Fatty acid biosynthesis: 18, 5
- Porphyrin and chlorophyll metabolism: 17, 4
- Galactose metabolism: 16, 22
- Glycine, serine and threonine metabolism: 16, 20
- Arginine and proline metabolism: 15, 10
- Pentose phosphate pathway: 14, 15
- Amino sugar and nucleotide sugar metabolism: 13, 14
- Alanine, aspartate and glutamate metabolism: 12, 14
- Pentose and glucuronate interconversions: 11, 16
- Pyruvate metabolism: 11, 19
- Propanoate metabolism: 10, 13
- Pantothenate and CoA biosynthesis: 10, 5
- Glycerophospholipid metabolism: 10, 8
- Terpenoid backbone biosynthesis: 10, 10
- Ubiquinone and other terpenoid-quinone biosynthesis: 9, 6
- Cysteine and methionine metabolism: 8, 6
- Starch and sucrose metabolism: 8, 9
- Primary bile acid biosynthesis: 8, 4
- Fructose and mannose metabolism: 8, 9
- One carbon pool by folate: 8, 7
- Nicotinate and nicotinamide metabolism: 8, 8
- Peptidoglycan biosynthesis: 7, 5
- Lysine biosynthesis: 7, 4
- Valine, leucine and isoleucine degradation: 7, 4
- Naphthalene degradation: 7, 5
- Anthocyanin biosynthesis: 6, 1
- Folate biosynthesis: 6, 2
- Glyoxylate and dicarboxylate metabolism: 6, 5
- Vitamin B6 metabolism: 5, 2
- Fatty Acid Degradation: 5, 8
- Glycerolipid metabolism: 4, 8
- Streptomycin biosynthesis: 4, 7
- Atrazine degradation: 4, 2
- Geraniol degradation: 4, 2
- Retinol metabolism: 4, 5
- Butanoate metabolism: 4, 4
- Thiamine metabolism: 4, 4
- Glutathione metabolism: 4, 6
- Sphingolipid metabolism: 3, 2
- Benzoate degradation: 3, 2
- Methane metabolism: 3, 6
- alpha-Linolenic acid metabolism: 3, 1
- Citrate cycle (TCA cycle): 3, 2
- beta-Alanine metabolism: 3, 3
- Taurine and hypotaurine metabolism: 3, 4
- Inositol phosphate metabolism: 3, 2
- Phenylalanine metabolism: 3, 3
- superpathway of chorismate metabolism: 3, 1
- Drug metabolism - cytochrome P450: 3, 4
- Histidine metabolism: 3, 3
- Tryptophan metabolism: 3, 2
- D-Glutamine and D-glutamate metabolism: 3, 3
- Limonene and pinene degradation: 2, 1
- glycerol-3-phosphate to cytochrome bo oxidase electron transfer: 2, 1
- Ascorbate and aldarate metabolism: 2, 2
- Steroid biosynthesis: 2, 1
- Riboflavin metabolism: 2, 2
- Carbon fixation in photosynthetic organisms: 2, 2
- Arachidonic acid metabolism: 2, 2
- Ether lipid metabolism: 2, 1
- Polycyclic aromatic hydrocarbon degradation: 2, 1
- Lysine degradation: 2, 1
- Chloroalkane and chloroalkene degradation: 2, 4
- D-Alanine metabolism: 2, 2
- Carotenoid biosynthesis: 2, 3
- Glycosphingolipid biosynthesis - ganglio series: 2, 2
- Tyrosine metabolism: 2, 7
- S-adenosyl-L-methionine cycle I: 1, 1
- (aminomethyl)phosphonate degradation: 1, 1
- Phosphonate and phosphinate metabolism: 1, 1
- 2-deoxy-D-glucose 6-phosphate degradation: 1, 1
- spermine and spermidine degradation I: 1, 1
- pyruvate fermentation to opines: 1, 1
- poly(ribitol phosphate) wall teichoic acid biosynthesis I (B. subtilis): 1, 1
- fructan biosynthesis: 1, 1
- glycerol degradation I: 1, 2
- citrate lyase activation: 1, 1
- Clavulanic acid biosynthesis: 1, 2
- acetyl-CoA fermentation to butanoate II: 1, 1
- Synthesis and degradation of ketone bodies: 1, 1
- Lipoic acid metabolism: 1, 2
- succinoglycan biosynthesis: 1, 1
- Flavone and flavonol biosynthesis: 1, 1
- rubber biosynthesis: 1, 1
- Nitrogen metabolism: 1, 1
- Phenylalanine, tyrosine and tryptophan biosynthesis: 1, 1
- sophoraflavanone G biosynthesis: 1, 1
- glycerol degradation V: 1, 3
- heterolactic fermentation: 1, 2
- ATP biosynthesis: 1, 5
- Lipopolysaccharide biosynthesis: 1, 1
- superpathway of methylglyoxal degradation: 1, 3
- aerobic respiration I (cytochrome c): 1, 1
- dibenzothiophene desulfurization: 1, 4
- lactose degradation II: 1, 1
- Toluene degradation: 1, 1
- Cyanoamino acid metabolism: 1, 1
- Metabolism of xenobiotics by cytochrome P450: 1, 4
- vicianin bioactivation: 1, 1
- L-lysine biosynthesis V: 1, 1
- superpathway of cytosolic glycolysis (plants), pyruvate dehydrogenase and TCA cycle: 1, 1
- Drug metabolism - other enzymes: 1, 2
- C5-Branched dibasic acid metabolism: 1, 1
- sedoheptulose bisphosphate bypass: 1, 4
- pentose phosphate pathway (oxidative branch) I: 1, 1
- Monoterpenoid biosynthesis: 1, 1
- superpathway of pentose and pentitol degradation: 1, 1
- L-leucine degradation I: 1, 0
- enterobacterial common antigen biosynthesis: 1, 0

Biomass reaction GramPositiveBiomass auto biomass: 41.2914 ATP + 0.00793966 NAD + 0.00793966 NADP + 0.00793966 CoA + 0.00793966 FAD + 0.00793966 Pyridoxal phosphate + 0.00793966 S-Adenosyl-L-methionine + 0.261005 L-Glutamate + 0.00793966 Heme + 0.00793966 Mn2+ + 0.409331 Glycine + 0.00793966 Zn2+ + 0.267561 L-Alanine + 0.0424026 GTP + 0.323695 L-Lysine + 0.148326 L-Aspartate + 0.00793966 GSH + 0.00793966 Sulfate + 0.193398 L-Arginine + 0.0261242 CTP + 0.261005 L-Glutamine + 0.216753 L-Serine + 0.00793966 TPP + 0.00793966 Cu2+ + 0.113498 L-Methionine + 0.0282247 UTP + 0.00793966 Ca2+ + 0.0544956 L-Tryptophan + 0.176189 L-Phenylalanine + 41.257 H+ + 0.11104 L-Tyrosine + 0.056954 L-Cysteine + 0.00793966 Tetrahydrofolate + 0.00793966 Cl- + 0.34746 L-Leucine + 0.0161795 dATP + 0.00793966 Putrescine + 0.0819482 L-Histidine + 0.161028 L-Proline + 0.148326 L-Asparagine + 0.00793966 Co2+ + 0.307716 L-Valine + 0.186842 L-Threonine + 0.00793966 Calomide + 0.00793966 10-Formyltetrahydrofolate + 0.00793966 K+ + 0.00793966 Riboflavin + 0.0106967 dGTP + 0.00793966 Mg + 0.00793966 Spermidine + 0.270429 L-Isoleucine + 0.00793966 5-Methyltetrahydrofolate + 0.0106967 dCTP + 0.0161795 TTP + 0.00793966 Siroheme + 0.00180606 Bactoprenyl diphosphate + 0.00793966 Fe2+ + 0.00793966 fe3 + 0.00180606 tcam + 0.00793966 ACP + 0.00793966 2-Demethylmenaquinone 8 + 0.00793966 Menaquinone 8 + 0.00858713 phosphatidylethanolamine dioctadecanoyl + 0.00858713 Phosphatidylglycerol dioctadecanoyl + 0.00793966 Ubiquinone-8 + 0.00180606 Peptidoglycan polymer (n subunits) + 0.00180606 glycerol teichoic acid (n=45), linked, unsubstituted + 0.00180606 glycerol teichoic acid (n=45), linked, D-ala substituted + 0.00180606 glycerol teichoic acid (n=45), linked, glucose substituted + 0.00858713 Diisoheptadecanoylphosphatidylethanolamine + 0.00858713 Dianteisoheptadecanoylphosphatidylethanolamine + 0.00858713 Diisoheptadecanoylphosphatidylglycerol + 0.00858713 Dianteisoheptadecanoylphosphatidylglycerol + 0.00180606 Stearoyllipoteichoic acid (n=24), linked, unsubstituted + 0.00180606 Isoheptadecanoyllipoteichoic acid (n=24), linked, unsubstituted + 0.00180606 Anteisoheptadecanoyllipoteichoic acid (n=24), linked, unsubstituted + 0.00180606 Stearoyllipoteichoic acid (n=24), linked, glucose substituted + 0.00180606 Isoheptadecanoyllipoteichoic acid (n=24), linked, glucose substituted + 0.00180606 Anteisoheptadecanoyllipoteichoic acid (n=24), linked, glucose substituted + 0.00180606 Stearoyllipoteichoic acid (n=24), linked, N-acetyl-D-glucosamine + 0.00180606 Isoheptadecanoyllipoteichoic acid (n=24), linked, N-acetyl-D-glucosamine + 0.00180606 Anteisoheptadecanoyllipoteichoic acid (n=24), linked, N-acetyl-D-glucosamine + 0.00180606 Stearoyllipoteichoic acid (n=24), linked, D-alanine substituted + 0.00180606 Isoheptadecanoyllipoteichoic acid (n=24), linked, D-alanine substituted + 0.00180606 Anteisoheptadecanoyllipoteichoic acid (n=24), linked, D-alanine substituted + 0.00858713 Stearoylcardiolipin (B. subtilis) + 0.00858713 Isoheptadecanoylcardiolipin (B. subtilis) + 0.00858713 Anteisoheptadecanoylcardiolipin (B. subtilis) + Protein biosynthesis + DNA replication + RNA transcription => 45.354 H2O + 41.257 ADP + 41.2491 Phosphate + 0.184899 PPi + 0.00793966 Dimethylbenzimidazole + 0.00793966 Cobinamide + Biomass + 0.00793966 apo-ACP + 0.00722423 Peptidoglycan polymer (n-1 subunits)